Pathway: Metabolic pathways - Pirellulimonas nuda (part 7 of 7)
KEGG pathway pnd01100
Organism: Pirellulimonas nuda (Prokaryotes > Bacteria > Planctomycetota > Pirellulimonas)
Projected from a reference pathway through KEGG orthologs, so not all of it need apply to this organism.

## Further reactions
  L-Glutamate 5-semialdehyde <=> L-Glutamate. L-Glutamate 5-semialdehyde + NAD+ + H2O <=> L-Glutamate + NADH + H+ (R00245, EC 1.2.1.88). Catalysed by RHH-type transcriptional regulator, proline utilization regulon repressor / proline dehydrogenase / delta 1-pyrroline-5-carboxylate dehydrogenase: putA.
  3'-Phosphoadenylyl sulfate <=> Adenylyl sulfate. 3'-Phosphoadenylyl sulfate + H2O <=> Adenylyl sulfate + Orthophosphate (R00508, EC 3.1.3.7). Catalysed by bifunctional oligoribonuclease and PAP phosphatase NrnA: Pla175_08160.
  D-Galactose <=> D-Tagatose (R13545, EC 5.3.1.4). Catalysed by L-arabinose isomerase: araA.
  Arabinan <=> L-Arabinose. Arabinan + H2O <=> Arabinan + L-Arabinose (R01762, EC 3.2.1.55). Catalysed by alpha-L-arabinofuranosidase: abf2 (Pla175_31820).
  Lactose <=> alpha-D-Glucose + D-Galactose. Lactose + H2O <=> alpha-D-Glucose + D-Galactose (R01678, EC 3.2.1.23). Catalysed by beta-galactosidase: lacZ_1 (Pla175_08370), lacZ_3 (Pla175_24750), lacZ_4 (Pla175_30630), lacZ_5 (Pla175_36790), lacZ_6 (Pla175_37320), lacZ_7 (Pla175_38040), lacZ_8 (Pla175_38060).
  sn-Glycerol 3-phosphate <=> Glycerol. ATP + Glycerol <=> ADP + sn-Glycerol 3-phosphate (R00847, EC 2.7.1.30). Catalysed by glycerol kinase: glpK (Pla175_38260).
  1,2-Diacyl-sn-glycerol <=> Phosphatidate. ATP + 1,2-Diacyl-sn-glycerol <=> ADP + Phosphatidate (R02240, EC 2.7.1.107). Catalysed by diacylglycerol kinase (ATP): dagK (Pla175_44250).
  N-Acetyl-D-glucosamine 6-phosphate <=> D-Glucosamine 6-phosphate. N-Acetyl-D-glucosamine 6-phosphate + H2O <=> D-Glucosamine 6-phosphate + Acetate (R02059, EC 3.5.1.25). Catalysed by N-acetylglucosamine-6-phosphate deacetylase: nagA_1 (Pla175_30830).
  N-Acetyl-D-glucosamine 6-phosphate <=> N-Acetylmuramic acid 6-phosphate. (R)-Lactate + N-Acetyl-D-glucosamine 6-phosphate <=> N-Acetylmuramic acid 6-phosphate + H2O (R08555, EC 4.2.1.126). Catalysed by N-acetylmuramic acid 6-phosphate etherase: murQ (Pla175_18790).
  3-(Methylthio)propanoate <=> 1,2-Dihydroxy-5-(methylthio)pent-1-en-3-one. 1,2-Dihydroxy-5-(methylthio)pent-1-en-3-one + Oxygen <=> 3-(Methylthio)propanoate + Formate + CO (R07363, EC 1.13.11.53). Catalysed by 1,2-dihydroxy-3-keto-5-methylthiopentene dioxygenase: mtnD.
  CDP-diacylglycerol + Phosphatidylglycerol <=> Cardiolipin. Phosphatidylglycerol + CDP-diacylglycerol <=> Cardiolipin + CMP (R02030, EC 2.7.8.41). Catalysed by cardiolipin synthase (CMP-forming): pgsA (Pla175_34750).
  Cardiolipin <=> Phosphatidylglycerol. 2 Phosphatidylglycerol <=> Cardiolipin + Glycerol (R07390, EC 2.7.8.-). Catalysed by cardiolipin synthase A/B: ywiE (Pla175_17780).
  D-Glucose 6-phosphate <=> D-Glucose. ATP + D-Glucose <=> ADP + D-Glucose 6-phosphate (R00299, EC 2.7.1.2). Catalysed by glucokinase: nagK, glcK.
  D-Glucose 6-phosphate <=> D-Fructose 6-phosphate (R00771, EC 5.3.1.9). Catalysed by glucose-6-phosphate isomerase: pgi.
  D-Glucose 6-phosphate <=> 1D-myo-Inositol 3-phosphate (R07324, EC 5.5.1.4). Catalysed by myo-inositol-1-phosphate synthase: ino1 (Pla175_02770).
  Lactosylceramide <=> Glucosylceramide. Lactosylceramide + H2O <=> Glucosylceramide + D-Galactose (R03355, EC 3.2.1.23). Catalysed by beta-galactosidase: lacZ_1, lacZ_3, lacZ_4, lacZ_5, lacZ_6, lacZ_7, lacZ_8.
  Glutathione <=> Cys-Gly. Glutathione + H2O <=> Cys-Gly + L-Glutamate (R00494, EC 3.4.19.13). Catalysed by gamma-glutamyltranspeptidase / glutathione hydrolase: ggt (Pla175_18810).
  Cys-Gly <=> Glycine + L-Cysteine. Cys-Gly + H2O <=> L-Cysteine + Glycine (R00899, EC 3.4.11.2). Catalysed by aminopeptidase N: pepN (Pla175_02200).
  Glutathione <=> (5-L-Glutamyl)-L-amino acid. Glutathione + L-Amino acid <=> Cys-Gly + (5-L-Glutamyl)-L-amino acid (R01262, EC 2.3.2.2). Catalysed by gamma-glutamyltranspeptidase / glutathione hydrolase: ggt.
  R-S-Glutathione <=> R-S-Cysteinylglycine. R-S-Glutathione + H2O <=> R-S-Cysteinylglycine + L-Glutamate (R03916, EC 2.3.2.2). Catalysed by gamma-glutamyltranspeptidase / glutathione hydrolase: ggt.
  R-S-Cysteinylglycine <=> S-Substituted L-cysteine. R-S-Cysteinylglycine + H2O <=> S-Substituted L-cysteine + Glycine (R04951, EC 3.4.11.2). Catalysed by aminopeptidase N: pepN.
  Glutathione disulfide <=> Glutathione. Hydrogen peroxide + 2 Glutathione <=> Glutathione disulfide + 2 H2O (R00274, EC 1.11.1.9). Catalysed by glutathione peroxidase: gpx2 (Pla175_46060).
  L-Fuculose 1-phosphate <=> Glycerone phosphate. L-Fuculose 1-phosphate <=> Glycerone phosphate + (S)-Lactaldehyde (R02262, EC 4.1.2.17). Catalysed by L-fuculose-phosphate aldolase: ulaF.
  L-Fucose <=> L-Fucono-1,5-lactone. L-Fucose + NAD+ <=> L-Fucono-1,5-lactone + NADH + H+ (R08926, EC 1.1.1.122). Catalysed by D-threo-aldose 1-dehydrogenase: pld1.
  L-Fucono-1,5-lactone <=> L-Fuconate. L-Fucono-1,5-lactone + H2O <=> L-Fuconate (R10689, EC 3.1.1.120). Catalysed by L-fucono-1,5-lactonase: Pla175_32070.
  4-Hydroxy-2-oxoglutarate <=> Glyoxylate. 4-Hydroxy-2-oxoglutarate <=> Pyruvate + Glyoxylate (R00470, EC 4.1.3.42). Catalysed by 2-dehydro-3-deoxyphosphogluconate aldolase / (4S)-4-hydroxy-2-oxoglutarate aldolase: eda.
  L-Asparagine <=> L-Aspartate. ATP + L-Aspartate + L-Glutamine + H2O <=> AMP + Diphosphate + L-Asparagine + L-Glutamate (R00578, EC 6.3.5.4). Catalysed by asparagine synthase (glutamine-hydrolysing): asnB (Pla175_25530).
  ITP <=> IMP. ITP + H2O <=> IMP + Diphosphate (R00720, EC 3.6.1.66). Catalysed by XTP/dITP diphosphohydrolase: Pla175_46190.
  ITP <=> IDP. ATP + IDP <=> ADP + ITP (R00722, EC 2.7.4.6). Catalysed by nucleoside-diphosphate kinase: ndk.
  Ethanol <=> Acetaldehyde. Ethanol + NADP+ <=> Acetaldehyde + NADPH + H+ (R00746, EC 1.1.1.2). Catalysed by alcohol/geraniol dehydrogenase (NADP+): ahr (Pla175_24310).
  Ethanol <=> Acetaldehyde. Ethanol + NAD+ <=> Acetaldehyde + NADH + H+ (R00754, EC 1.1.1.1). Catalysed by alcohol dehydrogenase: adhT_3.
  Sucrose 6'-phosphate <=> UDP-glucose. UDP-glucose + D-Fructose 6-phosphate <=> UDP + Sucrose 6'-phosphate (R00766, EC 2.4.1.14). Catalysed by sucrose-phosphate synthase: mfpsA_1 (Pla175_04860).
  Mannitol <=> D-Fructose. Mannitol + NAD+ <=> D-Fructose + NADH + H+ (R00868, EC 1.1.1.67). Catalysed by mannitol 2-dehydrogenase: mtlK (Pla175_31970).
  D-Sorbitol <=> D-Fructose. D-Sorbitol + NAD+ <=> D-Fructose + NADH + H+ (R00875, EC 1.1.1.14). Catalysed by L-iditol 2-dehydrogenase: gutB.
  Dolichyl phosphate D-mannose <=> GDP-mannose + Dolichyl phosphate. GDP-mannose + Dolichyl phosphate <=> GDP + Dolichyl phosphate D-mannose (R01009, EC 2.4.1.83). Catalysed by dolichol-phosphate mannosyltransferase: Pla175_34070, Pla175_45680.
  ADP-ribose <=> D-Ribose 5-phosphate. ADP-ribose + H2O <=> AMP + D-Ribose 5-phosphate (R01054, EC 3.6.1.13, 3.6.1.-). Catalysed by ADP-ribose diphosphatase: nudF_1 (Pla175_37510), nudF_2 (Pla175_47970).
  Acyl-[acyl-carrier protein] <=> trans-2,3-Dehydroacyl-[acyl-carrier protein]. Acyl-[acyl-carrier protein] + NADP+ <=> trans-2,3-Dehydroacyl-[acyl-carrier protein] + NADPH + H+ (R01404, EC 1.3.1.10). Catalysed by enoyl-[acyl-carrier protein] reductase I: fabI_1, fabI_2.
  5-Methylcytosine <=> Thymine. 5-Methylcytosine + H2O <=> Thymine + Ammonia (R01411, EC 3.5.4.1). Catalysed by cytosine/creatinine deaminase: tadA_2.
  1,4-beta-D-Xylan <=> D-Xylose. D-Xylose + 1,4-beta-D-Xylan <=> 1,4-beta-D-Xylan + H2O (R01433, EC 3.2.1.37). Catalysed by xylan 1,4-beta-xylosidase: xynB_1 (Pla175_17990).
  D-Xylonate <=> 2-Dehydro-3-deoxy-D-xylonate. D-Xylonate <=> 2-Dehydro-3-deoxy-D-xylonate + H2O (R02429, EC 4.2.1.82). Catalysed by xylonate dehydratase: araC_2 (Pla175_38690).
  2-Dehydro-3-deoxy-D-xylonate <=> 2,5-Dioxopentanoate. 2-Dehydro-3-deoxy-D-xylonate <=> 2,5-Dioxopentanoate + H2O (R09186, EC 4.2.1.141). Catalysed by 2-dehydro-3-deoxy-D-arabinonate dehydratase: Pla175_38680.
  D-Xylose <=> D-Xylulose (R01432, EC 5.3.1.5). Catalysed by xylose isomerase: xylA_1.
  Cob(I)alamin <=> Cobamide coenzyme. ATP + Cob(I)alamin <=> Triphosphate + Cobamide coenzyme (R01492, EC 2.5.1.17). Catalysed by cob(I)alamin adenosyltransferase: yvqK.
  Deoxycytidine <=> dCMP. dCMP + H2O <=> Deoxycytidine + Orthophosphate (R01664, EC 3.1.3.5). Catalysed by 5'-nucleotidase: yutF; 5'/3'-nucleotidase: surE.
  (R)-S-Lactoylglutathione <=> (R)-Lactate. (R)-S-Lactoylglutathione + H2O <=> Glutathione + (R)-Lactate (R01736, EC 3.1.2.6). Catalysed by hydroxyacylglutathione hydrolase: Pla175_34880.
  O-Acetyl-L-homoserine <=> L-Homocysteine. O-Acetyl-L-homoserine + Thiosulfate + Thioredoxin + H+ <=> L-Homocysteine + Sulfite + Thioredoxin disulfide + Acetate (R02026). Catalysed by cystathionine gamma-synthase: mdeA.
  Imidazole-4-acetaldehyde <=> Imidazole-4-acetate. Imidazole-4-acetaldehyde + NAD+ + H2O <=> Imidazole-4-acetate + NADH + H+ (R04065, EC 1.2.1.3). Catalysed by aldehyde dehydrogenase (NAD+): puuC.
  (S)-Lactaldehyde <=> (S)-Lactate. (S)-Lactaldehyde + NAD+ + H2O <=> (S)-Lactate + NADH + H+ (R01446, EC 1.2.1.22). Catalysed by lactaldehyde dehydrogenase / glycolaldehyde dehydrogenase: aldA.
  Nicotinamide-beta-riboside <=> Nicotinamide. Nicotinamide-beta-riboside + Orthophosphate <=> Nicotinamide + alpha-D-Ribose 1-phosphate (R02294, EC 2.4.2.1). Catalysed by purine-nucleoside phosphorylase: punA_1, punA_2.
  Nicotinamide-beta-riboside <=> Nicotinamide D-ribonucleotide. Nicotinamide D-ribonucleotide + H2O <=> Nicotinamide-beta-riboside + Orthophosphate (R02323, EC 3.1.3.5). Catalysed by 5'-nucleotidase: yutF; 5'/3'-nucleotidase: surE.
  Nicotinamide D-ribonucleotide <=> NAD+. ATP + Nicotinamide D-ribonucleotide <=> Diphosphate + NAD+ (R00137, EC 2.7.7.1, 2.7.7.18). Catalysed by nicotinate-nucleotide adenylyltransferase: nadD; HTH-type transcriptional regulator, transcriptional repressor of NAD biosynthesis genes: nadR.
  Nicotinamide-beta-riboside <=> Nicotinamide D-ribonucleotide. ATP + Nicotinamide-beta-riboside <=> ADP + Nicotinamide D-ribonucleotide (R02324, EC 2.7.1.22). Catalysed by HTH-type transcriptional regulator, transcriptional repressor of NAD biosynthesis genes: nadR.
  L-Rhamnose <=> L-Rhamnulose (R02437, EC 5.3.1.14). Catalysed by L-rhamnose isomerase / sugar isomerase: xylA_2 (Pla175_49130).
  L-Rhamnulose <=> L-Rhamnulose 1-phosphate. ATP + L-Rhamnulose <=> ADP + L-Rhamnulose 1-phosphate (R03014, EC 2.7.1.5). Catalysed by rhamnulokinase: rhaB.
  2,4-Diketo-3-deoxy-L-fuconate <=> (S)-Lactate. 2,4-Diketo-3-deoxy-L-fuconate + H2O <=> (S)-Lactate + Pyruvate (R10691, EC 3.7.1.26). Catalysed by 2,4-didehydro-3-deoxy-L-rhamnonate hydrolase: Pla175_41020.
  Deoxycytidine <=> Deoxyuridine. Deoxycytidine + H2O <=> Deoxyuridine + Ammonia (R02485, EC 3.5.4.5). Catalysed by cytidine deaminase: cdd.
  Deoxyuridine <=> dUMP. dUMP + H2O <=> Deoxyuridine + Orthophosphate (R02102, EC 3.1.3.5). Catalysed by 5'-nucleotidase: yutF; 5'/3'-nucleotidase: surE.
  Deoxyuridine <=> Uracil. Deoxyuridine + Orthophosphate <=> Uracil + 2-Deoxy-D-ribose 1-phosphate (R02484, EC 2.4.2.4, 2.4.2.1). Catalysed by thymidine phosphorylase: pdp; purine-nucleoside phosphorylase: punA_1, punA_2.
  beta-D-Fructose 6-phosphate <=> alpha-D-Glucose 6-phosphate. alpha-D-Glucose 6-phosphate <=> beta-D-Fructose 6-phosphate (R02740, EC 5.3.1.9). Catalysed by glucose-6-phosphate isomerase: pgi.
  2-Deoxy-D-ribose 5-phosphate <=> D-Glyceraldehyde 3-phosphate. 2-Deoxy-D-ribose 5-phosphate <=> D-Glyceraldehyde 3-phosphate + Acetaldehyde (R01066, EC 4.1.2.4). Catalysed by deoxyribose-phosphate aldolase: deoC1 (Pla175_33490).
  3-Oxoacyl-[acyl-carrier protein] <=> (3R)-3-Hydroxyacyl-[acyl-carrier protein]. (3R)-3-Hydroxyacyl-[acyl-carrier protein] + NADP+ <=> 3-Oxoacyl-[acyl-carrier protein] + NADPH + H+ (R02767, EC 1.1.1.100). Catalysed by 3-oxoacyl-[acyl-carrier protein] reductase: fabG_1, fabG_2, fabG_3, fabG_5, fabG_6.
  (3R)-3-Hydroxyacyl-[acyl-carrier protein] <=> trans-2,3-Dehydroacyl-[acyl-carrier protein]. (3R)-3-Hydroxyacyl-[acyl-carrier protein] <=> trans-2,3-Dehydroacyl-[acyl-carrier protein] + H2O (R10208, EC 4.2.1.59). Catalysed by 3-hydroxyacyl-[acyl-carrier-protein] dehydratase: fabZ_1, fabZ_2, fabZ_3, fabZ_4.
  MurAc(oyl-L-Ala-D-gamma-Glu-L-Lys-D-Ala-D-Ala)-diphospho-undecaprenol <=> Undecaprenyl-diphospho-N-acetylmuramoyl-(N-acetylglucosamine)-L-alanyl-gamma-D-glutamyl-L-lysyl-D-alanyl-D-alanine. MurAc(oyl-L-Ala-D-gamma-Glu-L-Lys-D-Ala-D-Ala)-diphospho-undecaprenol + UDP-N-acetyl-alpha-D-glucosamine <=> Undecaprenyl-diphospho-N-acetylmuramoyl-(N-acetylglucosamine)-L-alanyl-gamma-D-glutamyl-L-lysyl-D-alanyl-D-alanine + UDP (R05662, EC 2.4.1.227). Catalysed by UDP-N-acetylglucosamine--N-acetylmuramyl-(pentapeptide) pyrophosphoryl-undecaprenol N-acetylglucosamine transferase: murG.
  XTP <=> Xanthosine 5'-phosphate. XTP + H2O <=> Xanthosine 5'-phosphate + Diphosphate (R02720, EC 3.6.1.66). Catalysed by XTP/dITP diphosphohydrolase: Pla175_46190.
  Pantetheine <=> Pantetheine 4'-phosphate. ATP + Pantetheine <=> ADP + Pantetheine 4'-phosphate (R02971, EC 2.7.1.33). Catalysed by type III pantothenate kinase: coaX.
  3-Mercaptolactate <=> Mercaptopyruvate. 3-Mercaptolactate + NAD+ <=> Mercaptopyruvate + NADH + H+ (R03104, EC 1.1.1.27). Catalysed by L-lactate dehydrogenase: ldh.
  O-Acetyl-L-homoserine <=> L-Cystathionine. O-Acetyl-L-homoserine + L-Cysteine <=> L-Cystathionine + Acetate (R03217, EC 2.5.1.48). Catalysed by cystathionine gamma-synthase: mdeA.
  4-Trimethylammoniobutanal <=> 4-Trimethylammoniobutanoate. 4-Trimethylammoniobutanal + NAD+ + H2O <=> 4-Trimethylammoniobutanoate + NADH + H+ (R03283, EC 1.2.1.3). Catalysed by aldehyde dehydrogenase (NAD+): puuC.
  3-Carboxy-cis,cis-muconate <=> 3,4-Dihydroxybenzoate. 3,4-Dihydroxybenzoate + Oxygen <=> 3-Carboxy-cis,cis-muconate (R01631, EC 1.13.11.3). Catalysed by protocatechuate 3,4-dioxygenase, beta subunit: pcaH (Pla175_04320).
  2-Carboxy-2,5-dihydro-5-oxofuran-2-acetate <=> 2-Oxo-2,3-dihydrofuran-5-acetate. 2-Carboxy-2,5-dihydro-5-oxofuran-2-acetate <=> 2-Oxo-2,3-dihydrofuran-5-acetate + CO2 (R03470, EC 4.1.1.44). Catalysed by 4-carboxymuconolactone decarboxylase: Pla175_51550.
  2',3'-Cyclic AMP <=> 3'-AMP. 2',3'-Cyclic AMP + H2O <=> 3'-AMP (R03537, EC 3.1.4.16). Catalysed by 2',3'-cyclic-nucleotide 2'-phosphodiesterase: Pla175_06940.
  3'-AMP <=> Adenosine. 3'-AMP + H2O <=> Adenosine + Orthophosphate (R01562, EC 3.1.3.6). Catalysed by 5'/3'-nucleotidase: surE.
  2',3'-Cyclic UMP <=> 3'-UMP. 2',3'-Cyclic UMP + H2O <=> 3'-UMP (R03538, EC 3.1.4.16). Catalysed by 2',3'-cyclic-nucleotide 2'-phosphodiesterase: Pla175_06940.
  3'-UMP <=> Uridine. 3'-UMP + H2O <=> Uridine + Orthophosphate (R01877, EC 3.1.3.6). Catalysed by 5'/3'-nucleotidase: surE.
  Carbamate <=> Carbamoyl phosphate. ATP + Carbamate <=> ADP + Carbamoyl phosphate (R01395, EC 6.3.5.5). Catalysed by carbamoyl-phosphate synthase large subunit: carB; carbamoyl-phosphate synthase small subunit: carA.
  D-Allose 6-phosphate <=> D-Allulose 6-phosphate (R09030, EC 5.3.1.6). Catalysed by ribose 5-phosphate isomerase B: ywlF.
  L-Selenocysteine <=> L-Alanine + Hydrogen selenide. L-Selenocysteine + Reduced acceptor <=> Hydrogen selenide + L-Alanine + Acceptor (R03599, EC 4.4.1.16). Catalysed by cysteine desulfurase / selenocysteine lyase: csd_3 (Pla175_48350).
  Selenophosphoric acid <=> L-Selenocysteinyl-tRNA(Sec). L-Seryl-tRNA(Sec) + Selenophosphoric acid <=> L-Selenocysteinyl-tRNA(Sec) + Orthophosphate (R08219, EC 2.9.1.1). Catalysed by L-seryl-tRNA(Ser) seleniumtransferase: selA (Pla175_15390).
  Glutaminyl-tRNA <=> L-Glutamine. ATP + L-Glutamine + tRNA(Gln) <=> AMP + Diphosphate + Glutaminyl-tRNA (R03652, EC 6.1.1.18). Catalysed by glutaminyl-tRNA synthetase: glnS (Pla175_11180).
  2-Dehydro-3-deoxy-L-fuconate <=> L-Fuconate. L-Fuconate <=> 2-Dehydro-3-deoxy-L-fuconate + H2O (R03688, EC 4.2.1.68). Catalysed by L-fuconate dehydratase: Pla175_41000.
  Aminoacetone <=> Methylglyoxal. Aminoacetone + H2O + Oxygen <=> Methylglyoxal + Ammonia + Hydrogen peroxide (R02529, EC 1.4.3.21). Catalysed by primary-amine oxidase: maoII.
  Phylloquinone <=> Phylloquinol. Phylloquinone + NADH + H+ <=> Phylloquinol + NAD+ (R03816, EC 1.6.5.2). Catalysed by NAD(P)H dehydrogenase (quinone): qorB.
  Glutaminyl-tRNA <=> L-Glutamyl-tRNA(Gln). Glutaminyl-tRNA + L-Glutamate + Orthophosphate + ADP <=> L-Glutamyl-tRNA(Gln) + L-Glutamine + ATP + H2O (R03905, EC 6.3.5.7). Catalysed by aspartyl-tRNA(Asn)/glutamyl-tRNA(Gln) amidotransferase subunit A: gatA (Pla175_20430); aspartyl-tRNA(Asn)/glutamyl-tRNA(Gln) amidotransferase subunit B: gatB (Pla175_20420); aspartyl-tRNA(Asn)/glutamyl-tRNA(Gln) amidotransferase subunit C: gatC (Pla175_20440).
  2',3'-Cyclic CMP <=> 3'-CMP. 2',3'-Cyclic CMP + H2O <=> 3'-CMP (R03929, EC 3.1.4.16). Catalysed by 2',3'-cyclic-nucleotide 2'-phosphodiesterase: Pla175_06940.
  3'-CMP <=> Cytidine. 3'-CMP + H2O <=> Cytidine + Orthophosphate (R02370, EC 3.1.3.6). Catalysed by 5'/3'-nucleotidase: surE.
  3-Hydroxyisovaleryl-CoA <=> 3-Methylcrotonyl-CoA. 3-Hydroxyisovaleryl-CoA <=> 3-Methylcrotonyl-CoA + H2O (R04137, EC 4.2.1.17). Catalysed by 3-hydroxyacyl-CoA dehydrogenase / enoyl-CoA hydratase / 3-hydroxybutyryl-CoA epimerase / enoyl-CoA isomerase: fadB.
  (2S,3S)-3-Hydroxy-2-methylbutanoyl-CoA <=> 2-Methylacetoacetyl-CoA. (2S,3S)-3-Hydroxy-2-methylbutanoyl-CoA + NAD+ <=> 2-Methylacetoacetyl-CoA + NADH + H+ (R04203, EC 1.1.1.35). Catalysed by 3-hydroxyacyl-CoA dehydrogenase / enoyl-CoA hydratase / 3-hydroxybutyryl-CoA epimerase / enoyl-CoA isomerase: fadB.
  (2S,3S)-3-Hydroxy-2-methylbutanoyl-CoA <=> 2-Methylbut-2-enoyl-CoA. (2S,3S)-3-Hydroxy-2-methylbutanoyl-CoA <=> 2-Methylbut-2-enoyl-CoA + H2O (R04204, EC 4.2.1.17). Catalysed by 3-hydroxyacyl-CoA dehydrogenase / enoyl-CoA hydratase / 3-hydroxybutyryl-CoA epimerase / enoyl-CoA isomerase: fadB.
  GM3 <=> Lactosylceramide. Lactosylceramide + N-Acetylneuraminate <=> GM3 + H2O (R03491, EC 3.2.1.18). Catalysed by sialidase-1: nedA_2.
  Phenylpropanoate <=> cis-3-(Carboxy-ethyl)-3,5-cyclo-hexadiene-1,2-diol. Phenylpropanoate + Oxygen + NADH + H+ <=> cis-3-(Carboxy-ethyl)-3,5-cyclo-hexadiene-1,2-diol + NAD+ (R06782, EC 1.14.12.19). Catalysed by 3-phenylpropionate/trans-cinnamate dioxygenase ferredoxin component: nagAb_2.
  5-Hydroxyindoleacetaldehyde <=> 5-Hydroxyindoleacetate. 5-Hydroxyindoleacetaldehyde + NAD+ + H2O <=> 5-Hydroxyindoleacetate + H+ + NADH (R04903, EC 1.2.1.3). Catalysed by aldehyde dehydrogenase (NAD+): puuC.
  Se-Methyl-L-selenocysteine <=> Methaneselenol. Se-Methyl-L-selenocysteine + H2O <=> Pyruvate + Ammonia + Methaneselenol (R09366, EC 4.4.1.1). Catalysed by cystathionine gamma-lyase: metC.
  L-Selenocysteine <=> L-Selenocystathionine. O-Phosphorylhomoserine + L-Selenocysteine <=> L-Selenocystathionine + Orthophosphate (R04944, EC 2.5.1.48). Catalysed by cystathionine gamma-synthase: mdeA.
  Selenohomocysteine <=> L-Selenomethionine. Selenohomocysteine + 5-Methyltetrahydropteroyltri-L-glutamate <=> L-Selenomethionine + Tetrahydropteroyltri-L-glutamate (R09365, EC 2.1.1.13). Catalysed by 5-methyltetrahydrofolate--homocysteine methyltransferase: metH.
  L-Selenomethionine <=> Methaneselenol. L-Selenomethionine + H2O <=> Methaneselenol + Ammonia + 2-Oxobutanoate (R04770, EC 4.4.1.1). Catalysed by cystathionine gamma-lyase: metC.
  L-Selenomethionine <=> Selenomethionyl-tRNA(Met). ATP + L-Selenomethionine + tRNA(Met) <=> AMP + Diphosphate + Selenomethionyl-tRNA(Met) (R04773, EC 6.1.1.10). Catalysed by methionyl-tRNA synthetase: metG (Pla175_51050).
  L-Selenocysteine <=> L-Selenocystathionine. O-Succinyl-L-homoserine + L-Selenocysteine <=> L-Selenocystathionine + Succinate (R04946, EC 2.5.1.48). Catalysed by cystathionine gamma-synthase: mdeA.
  2',3'-Cyclic GMP <=> Guanosine 3'-phosphate. 2',3'-Cyclic GMP + H2O <=> Guanosine 3'-phosphate (R05135, EC 3.1.4.16). Catalysed by 2',3'-cyclic-nucleotide 2'-phosphodiesterase: Pla175_06940.
  Guanosine 3'-phosphate <=> Guanosine. Guanosine 3'-phosphate + H2O <=> Guanosine + Orthophosphate (R02148, EC 3.1.3.6). Catalysed by 5'/3'-nucleotidase: surE.
  trans-3-Chloroacrylic acid <=> trans-3-Chloroallyl aldehyde. trans-3-Chloroallyl aldehyde + H2O <=> trans-3-Chloroacrylic acid + 2 H+ (R05237, EC 1.2.1.3). Catalysed by aldehyde dehydrogenase (NAD+): puuC.
  trans-3-Chloroallyl aldehyde <=> trans-3-Chloro-2-propene-1-ol. trans-3-Chloro-2-propene-1-ol + NAD+ <=> trans-3-Chloroallyl aldehyde + NADH + H+ (R05233, EC 1.1.1.1). Catalysed by alcohol dehydrogenase: adhT_3.
  cis-3-Chloroacrylic acid <=> cis-3-Chloroallyl aldehyde. cis-3-Chloroallyl aldehyde + H2O <=> cis-3-Chloroacrylic acid + 2 H+ (R05238, EC 1.2.1.3). Catalysed by aldehyde dehydrogenase (NAD+): puuC.
  cis-3-Chloroallyl aldehyde <=> cis-3-Chloro-2-propene-1-ol. cis-3-Chloro-2-propene-1-ol + NAD+ <=> cis-3-Chloroallyl aldehyde + NADH + H+ (R05234, EC 1.1.1.1). Catalysed by alcohol dehydrogenase: adhT_3.
  Chloroacetic acid <=> Chloroacetaldehyde. Chloroacetaldehyde + NAD+ + H2O <=> Chloroacetic acid + NADH + H+ (R05286, EC 1.2.1.3). Catalysed by aldehyde dehydrogenase (NAD+): puuC.
  cis-2-Chloro-4-carboxymethylenebut-2-en-1,4-olide <=> 2-Chloromaleylacetate. cis-2-Chloro-4-carboxymethylenebut-2-en-1,4-olide + H2O <=> 2-Chloromaleylacetate (R05511, EC 3.1.1.45). Catalysed by carboxymethylenebutenolidase: clcD.
  L-Allothreonine <=> Glycine. L-Allothreonine <=> Glycine + Acetaldehyde (R06171, EC 4.1.2.48). Catalysed by threonine aldolase: ltaA.
  (R)-Lipoate <=> Lipoyl-AMP. ATP + (R)-Lipoate <=> Diphosphate + Lipoyl-AMP (R07770, EC 6.3.1.20). Catalysed by lipoate---protein ligase: lplA, lipM.
  4-Fluoromuconolactone <=> 2-Maleylacetate. 4-Fluoromuconolactone + H2O <=> 2-Maleylacetate + Hydrofluoric acid (R08121, EC 3.1.1.45). Catalysed by carboxymethylenebutenolidase: clcD.
  1D-chiro-Inositol <=> 1-Keto-D-chiro-inositol. 1D-chiro-Inositol + NAD+ <=> 1-Keto-D-chiro-inositol + NADH + H+ (R09951, EC 1.1.1.369). Catalysed by myo-inositol 2-dehydrogenase / D-chiro-inositol 1-dehydrogenase: gfo_4.
  Linamarin <=> Acetone cyanohydrin. Linamarin + H2O <=> Acetone cyanohydrin + beta-D-Glucose (R10040, EC 3.2.1.21). Catalysed by beta-glucosidase: bglX.
  2-Dehydro-3-deoxy-L-fuconate <=> 2,4-Diketo-3-deoxy-L-fuconate. 2-Dehydro-3-deoxy-L-fuconate + NAD+ <=> 2,4-Diketo-3-deoxy-L-fuconate + NADH + H+ (R10690, EC 1.1.1.434). Catalysed by 2-dehydro-3-deoxy-L-fuconate 4-dehydrogenase: Pla175_41010.
  (S)-2-Aminobutanoate <=> 2-Oxobutanoate. (S)-2-Aminobutanoate + 2-Oxoglutarate <=> 2-Oxobutanoate + L-Glutamate (R10991, EC 2.6.1.42). Catalysed by branched-chain amino acid aminotransferase: ilvE.
  (S)-2-Aminobutanoate <=> 2-Oxobutanoate. L-Alanine + 2-Oxobutanoate <=> Pyruvate + (S)-2-Aminobutanoate (R10992, EC 2.6.1.44). Catalysed by alanine-glyoxylate transaminase / (R)-3-amino-2-methylpropionate-pyruvate transaminase: tpa.
  gamma-L-Glutamyl-L-2-aminobutyrate <=> Ophthalmate. ATP + gamma-L-Glutamyl-L-2-aminobutyrate + Glycine <=> ADP + Orthophosphate + Ophthalmate (R10994, EC 6.3.2.3). Catalysed by glutathione synthase: gshB.
  (R)-Lipoate <=> Enzyme N6-(lipoyl)lysine. ATP + (R)-Lipoate + [Lipoyl-carrier protein]-L-lysine <=> Protein N6-(lipoyl)lysine + AMP + Diphosphate (R11143, EC 6.3.1.20). Catalysed by lipoate---protein ligase: lplA, lipM.
  H. pylori KDO2-lipid IVA <=> Stearoyl-KDO2-lipid IVA. Octadecanoyl-[acyl-carrier protein] + H. pylori KDO2-lipid IVA <=> Stearoyl-KDO2-lipid IVA + Acyl-carrier protein (R12193, EC 2.3.1.-). Catalysed by Kdo2-lipid IVA lauroyltransferase/acyltransferase: htrB.
  (R)-Lipoate <=> Lipoylprotein. ATP + (R)-Lipoate + Glycine cleavage system H <=> Lipoylprotein + AMP + Diphosphate (R12433, EC 6.3.1.20). Catalysed by lipoate---protein ligase: lplA, lipM.
  Dihydrolipoate <=> Dihydrolipoyl-AMP. ATP + Dihydrolipoate <=> Dihydrolipoyl-AMP + Diphosphate (R12434). Catalysed by lipoate---protein ligase: lplA, lipM.
  Daidzin <=> Daidzein. Daidzin + H2O <=> Daidzein + beta-D-Glucose (R13051, EC 3.2.1.21). Catalysed by beta-glucosidase: bglX.
  2-Aminoethylphosphonate <=> Phosphonoacetaldehyde. 2-Aminoethylphosphonate + Oxygen + H2O <=> Phosphonoacetaldehyde + Ammonia + Hydrogen peroxide (R13389, EC 1.5.3.27). Catalysed by 2-(methylaminoethyl)phosphonate oxidase: Pla175_29160.
  Acyl-[acyl-carrier protein] + Malonyl-[acyl-carrier protein] <=> 3-Oxoacyl-[acyl-carrier protein] + CO2 + Acyl-carrier protein (R02768, EC 2.3.1.179). Catalysed by 3-oxoacyl-[acyl-carrier-protein] synthase II: fabF_1, fabF_2, fabF_3, fabF_4, fabF_5, fabF_6.

## Other genes on the map
  ccoP2 (Pla175_44430): Cbb3-type cytochrome c oxidase subunit CcoP2 [K00406]
  Pla175_44420: Cbb3-type cytochrome oxidase component FixQ [K00407]
  qcrB (Pla175_12650): Menaquinol-cytochrome c reductase cytochrome b subunit [K00412]
  atpB (Pla175_20020): ATP synthase subunit a [K02108]
  atpF (Pla175_20040): ATP synthase subunit b [K02109]
  atpE (Pla175_20030): ATP synthase subunit c [K02110]
  atpA (Pla175_20060): ATP synthase subunit alpha [K02111; EC 7.1.2.2, 7.2.2.1]
  atpD (Pla175_20080): ATP synthase subunit beta [K02112; EC 7.1.2.2, 7.2.2.1]
  atpH (Pla175_20050): ATP synthase subunit delta [K02113]
  atpC (Pla175_20090): ATP synthase epsilon chain, sodium ion specific [K02114]
  atpG (Pla175_20070): ATP synthase gamma chain [K02115]
  ctaD_2 (Pla175_50550): Cytochrome c oxidase subunit 1 [K02274; EC 7.1.1.9]
  ctaC_1 (Pla175_12600): Cytochrome c oxidase subunit 2 precursor [K02275; EC 7.1.1.9]
  ctaC_2 (Pla175_50540): Cytochrome c oxidase subunit 2 precursor [K02275; EC 7.1.1.9]
  ctaE_1 (Pla175_29760): Cytochrome c oxidase subunit 3 [K02276; EC 7.1.1.9]
  ctaE_2 (Pla175_50560): Cytochrome c oxidase subunit 3 [K02276; EC 7.1.1.9]
  Pla175_50570: hypothetical protein [K02277; EC 7.1.1.9]
  nagB_1 (Pla175_30860): Glucosamine-6-phosphate deaminase 1 [K02564; EC 3.5.99.6]
  nagB_2 (Pla175_39490): Glucosamine-6-phosphate deaminase 1 [K02564; EC 3.5.99.6]
  rfaC (Pla175_11570): Lipopolysaccharide heptosyltransferase 1 [K02841; EC 2.4.99.23]
  rfaF (Pla175_14850): ADP-heptose--LPS heptosyltransferase 2 [K02843; EC 2.4.99.24]
  rfaQ (Pla175_18470): Lipopolysaccharide core heptosyltransferase RfaQ [K02849; EC 2.4.99.25]
  Pla175_12710: NADH dehydrogenase-like protein [K03885; EC 1.6.5.9]
  Pla175_45770: NADH dehydrogenase-like protein [K03885; EC 1.6.5.9]
  petC (Pla175_12640): Cytochrome b6-f complex iron-sulfur subunit [K03886; EC 7.1.1.8]
  dacB (Pla175_18710): D-alanyl-D-alanine carboxypeptidase DacB precursor [K07258; EC 3.4.16.4]
  crtP (Pla175_40250): Diapolycopene oxygenase [K10210; EC 1.14.99.44]
  ctaD_1 (Pla175_12610): Cytochrome c oxidase subunit 1 [K15408; EC 7.1.1.9]
  Pla175_44410: hypothetical protein [K15862; EC 7.1.1.9]
  Pla175_10060: hypothetical protein [K28013; EC 4.3.1.12]
  Pla175_46480: 3 beta-hydroxysteroid dehydrogenase/Delta 5-->4-isomerase [K28561; EC 1.-.-.-]
  rmlD (Pla175_51500): dTDP-4-dehydrorhamnose reductase [K28561; EC 1.-.-.-]

## Modules complete in this genome
  Lysine biosynthesis, DAP aminotransferase pathway, aspartate => lysine (M00527)
  Valine/isoleucine biosynthesis, pyruvate => valine / 2-oxobutanoate => isoleucine (M00019)
  Cysteine biosynthesis, serine => cysteine (M00021)
  Shikimate pathway, phosphoenolpyruvate + erythrose-4P => chorismate (M00022)
  Tryptophan biosynthesis, chorismate => tryptophan (M00023)
  Histidine biosynthesis, PRPP => histidine (M00026)
  Ornithine biosynthesis, glutamate => ornithine (M00028)
  Pyrimidine degradation, uracil => beta-alanine, thymine => 3-aminoisobutanoate (M00046)
  De novo purine biosynthesis, PRPP + glutamine => IMP (M00048)
  Adenine ribonucleotide biosynthesis, IMP => ADP,ATP (M00049)
  Guanine ribonucleotide biosynthesis, IMP => GDP,GTP (M00050)
  Pyrimidine ribonucleotide biosynthesis, UMP => UDP/UTP,CDP/CTP (M00052)
  Cytochrome c oxidase, cbb3-type (M00156)
  beta-Oxidation, acyl-CoA synthesis (M00086)
  CMP-KDO biosynthesis, ribulose-5P => CMP-KDO (M00063)
  Citrate cycle, first carbon oxidation, oxaloacetate => 2-oxoglutarate (M00010)
  Citrate cycle, second carbon oxidation, 2-oxoglutarate => oxaloacetate (M00011)
  Glycolysis, core module involving three-carbon compounds (M00002)
  Pentose phosphate pathway (Pentose phosphate cycle) (M00004)
  PRPP biosynthesis, ribose-5P => PRPP (M00005)
  Pentose phosphate pathway, oxidative phase, glucose-6P => ribulose-5P (M00006)
  Glycolysis (Embden-Meyerhof pathway), glucose => pyruvate (M00001)
  NAD biosynthesis, aspartate => quinolinate => NAD (M00115)
  Pentose phosphate pathway, non-oxidative phase, fructose-6P => ribose-5P (M00007)
  Citrate cycle (TCA cycle, Krebs cycle) (M00009)
  Proline biosynthesis, glutamate => proline (M00015)
  Coenzyme A biosynthesis, pantothenate => CoA (M00120)
  Biotin biosynthesis, pimeloyl-ACP/CoA => biotin (M00123)
  Propanoyl-CoA metabolism, propanoyl-CoA => succinyl-CoA (M00741)
  Assimilatory sulfate reduction, sulfate => H2S (M00176)
  Cytochrome c oxidase, prokaryotes (M00155)
  Glycine cleavage system (M00621)
  Galactose degradation, Leloir pathway, galactose => alpha-D-glucose-1P (M00632)
  Assimilatory nitrate reduction, nitrate => ammonia (M00531)
  UDP-Gal biosynthesis, Gal => UDP-Gal (M00554)
  F-type ATPase, prokaryotes and chloroplasts (M00157)
  Phosphate acetyltransferase-acetate kinase pathway, acetyl-CoA => acetate (M00579)
  Leucine biosynthesis, 2-oxoisovalerate => 2-oxoisocaproate (M00432)
  Fatty acid biosynthesis, initiation (M00082)
  Fatty acid biosynthesis, elongation (M00083)
  CAM (Crassulacean acid metabolism), dark (M00168)
  Pyruvate oxidation, pyruvate => acetyl-CoA (M00307)
  Phosphatidylcholine (PC) biosynthesis, PE => PC (M00091)
  Arginine biosynthesis, ornithine => arginine (M00844)
  Glycogen biosynthesis, glucose-1P => glycogen/starch (M00854)
  UDP-L-FucNAc biosynthesis, UDP-GlcNAc => UDP-L-FucNAc (M00923)
  Proline degradation, proline => glutamate (M00970)
  Heme biosynthesis, bacteria, glutamyl-tRNA => coproporphyrin III => heme (M00926)
  GDP-L-Fuc biosynthesis, GDP-Man => GDP-L-Fuc (M01016)
  PreQ1 biosynthesis, GTP => 7-Aminomethyl-7-deazaguanine (M00988)
  UDP-GlcA/GalA biosynthesis, UDP-Glc => UDP-GlcA => UDP-GalA (M00999)
  Ornithine-ammonia cycle (M00978)
  GDP-D-Rha4N biosynthesis, Fru-6P => GDP-D-Rha4N (M01006)
  GDP-Man biosynthesis, Fru-6P => GDP-Man (M01000)

## Related pathways
  Glycolysis / Gluconeogenesis; Citrate cycle (TCA cycle); Pentose phosphate pathway; Pentose and glucuronate interconversions; Fructose and mannose metabolism; Galactose metabolism; Ascorbate and aldarate metabolism; Fatty acid biosynthesis; Fatty acid degradation; Steroid biosynthesis; Ubiquinone and other terpenoid-quinone biosynthesis; Oxidative phosphorylation; Arginine biosynthesis; Purine metabolism; Pyrimidine metabolism; Alanine, aspartate and glutamate metabolism; Glycine, serine and threonine metabolism; Monobactam biosynthesis; Cysteine and methionine metabolism; Valine, leucine and isoleucine degradation; Valine, leucine and isoleucine biosynthesis; Lysine biosynthesis; Lysine degradation; Arginine and proline metabolism; Carbapenem biosynthesis; Histidine metabolism; Tyrosine metabolism; Phenylalanine metabolism; Chlorocyclohexane and chlorobenzene degradation; Benzoate degradation; Fluorobenzoate degradation; Tryptophan metabolism; Phenylalanine, tyrosine and tryptophan biosynthesis; Novobiocin biosynthesis; beta-Alanine metabolism; Taurine and hypotaurine metabolism; Phosphonate and phosphinate metabolism; Selenocompound metabolism; Cyanoamino acid metabolism; D-Amino acid metabolism; Glutathione metabolism; Starch and sucrose metabolism; Other glycan degradation; Amino sugar and nucleotide sugar metabolism; Streptomycin biosynthesis; Polyketide sugar unit biosynthesis; Lipopolysaccharide biosynthesis; O-Antigen nucleotide sugar biosynthesis; O-Antigen repeat unit biosynthesis; Exopolysaccharide biosynthesis; Peptidoglycan biosynthesis; Teichoic acid biosynthesis; Glycerolipid metabolism; Inositol phosphate metabolism; Glycerophospholipid metabolism; alpha-Linolenic acid metabolism; Sphingolipid metabolism; Pyruvate metabolism; Toluene degradation; Chloroalkane and chloroalkene degradation; Naphthalene degradation; Aminobenzoate degradation; Glyoxylate and dicarboxylate metabolism; Nitrotoluene degradation; Propanoate metabolism; Butanoate metabolism; C5-Branched dibasic acid metabolism; One carbon pool by folate; Methane metabolism; Carbon fixation by Calvin cycle; Other carbon fixation pathways; Thiamine metabolism; Riboflavin metabolism; Vitamin B6 metabolism; Nicotinate and nicotinamide metabolism; Pantothenate and CoA biosynthesis; Biotin metabolism; Lipoic acid metabolism; Folate biosynthesis; Porphyrin metabolism; Terpenoid backbone biosynthesis; Carotenoid biosynthesis; Pinene, camphor and geraniol degradation; Sesquiterpenoid and triterpenoid biosynthesis; Nitrogen metabolism; Sulfur metabolism; Caprolactam degradation; Degradation of flavonoids; Biosynthesis of various antibiotics; Biosynthesis of various plant secondary metabolites
